One subsystem of iKS1317_legacy (sulheim/iKS1317), a genome-scale metabolic model of Streptomyces coelicolor A3(2): 6 reactions and 13 genes.
The model file names no subsystems; reactions are grouped by the subsystem or pathway that their identifiers have in BiGG, VMH, KEGG or MetaCyc, so a group may be only a fragment of its pathway.

- ATP + Acetate <=> Acetyl phosphate + ADP in the cytoplasm. acetate kinase (EC 2.7.2.1, 2.7.2.15), encoded by SCO5424.
- Acetyl-CoA + Phosphate <=> Coenzyme A + Acetyl phosphate in the cytoplasm. phosphotransacetylase (EC 2.3.1.8), encoded by SCO5425.
- Coenzyme A + ATP + Acetate => Diphosphate + Acetyl-CoA + AMP in the cytoplasm. acetyl-CoA synthetase (EC 6.2.1.1), encoded by SCO3563 or SCO6195.
- Ethanol + Nicotinamide adenine dinucleotide <=> H+ + Acetaldehyde + Nicotinamide adenine dinucleotide - reduced in the cytoplasm. alcohol dehydrogenase (ethanol) (EC 1.1.1.1, 1.1.1.71), encoded by SCO0199 or SCO0259 or SCO5262 or SCO7362 or SCO1705.
- Nicotinamide adenine dinucleotide + D-Lactate <=> Pyruvate + H+ + Nicotinamide adenine dinucleotide - reduced in the cytoplasm. D-lactate dehydrogenase (EC 1.1.1.28), encoded by SCO2118 or SCO3594.
- Oxaloacetate => CO2 + Pyruvate in the cytoplasm. oxaloacetate carboxy-lyase (pyruvate-forming) (EC 1.1.1.38, 1.1.1.40, 4.1.1.3), encoded by SCO2951 or SCO5261.

Subsystem: Pyruvate metabolism